Threonine and Lysine Metabolism in [Clostridium] scindens ATCC 35704
Subsystem of Clostridium scindens ATCC 35704 (cgj-tang/MAMBO_MCMC_run), a genome-scale metabolic model of [Clostridium] scindens ATCC 35704. It holds 11 reactions and 14 genes.
The model file names no subsystems; reactions are grouped by the subsystem or pathway that their identifiers have in BiGG, VMH, KEGG or MetaCyc, so a group may be only a fragment of its pathway.

reaction | equation | compartment | EC | gene rule | PMID
AOBUTDs: L-2-amino-3-oxobutanoate decarboxylation (spontaneous) | L-2-amino-3-oxobutanoic acid + H+ => ammonioacetone + CO2 | cytosol | 1.1.1.381 | - | -
DAPE: diaminopimelate epimerase | LL-2,6-Diaminoheptanedioate <=> meso-2,6-Diaminoheptanedioate | cytosol | 5.1.1.7 | 411468.9.peg.3515 [g168] or 411468.9.peg.811 [g169] | -
DAPDC: diaminopimelate decarboxylase | meso-2,6-Diaminoheptanedioate + H+ => CO2 + L-lysinium(1+) | cytosol | 4.1.1.20 | 411468.9.peg.1331 [g167] | -
LYSAM: Lysine 2,3-aminomutase (EC 5.4.3.2) | L-lysinium(1+) <=> (3S)-3,6-Diaminohexanoate | cytosol | 5.4.3.2 | 0000000.0.peg.1040 [g399] | -
LYSDC: lysine decarboxylase | H+ + L-lysinium(1+) => 1,5-Diaminopentane + CO2 | cytosol | 4.1.1.18 | 0000000.0.peg.2705 [g105] | -
HSDy: homoserine dehydrogenase (NADPH) | L-homoserine + NADP+ <=> L-Aspartate 4-semialdehyde + H+ + NADPH | cytosol | 1.1.1.3 | 411468.9.peg.321 [g352] or 411468.9.peg.3368 [g353] | -
ASAD: aspartate-semialdehyde dehydrogenase | L-Aspartate 4-semialdehyde + NADP+ + phosphate <=> 4-Phospho-L-aspartate + H+ + NADPH | cytosol | 1.2.1.11 | 411468.9.peg.1804 [g108] | -
DHDPS: dihydrodipicolinate synthase | L-Aspartate 4-semialdehyde + pyruvate => 2,3-Dihydrodipicolinate + 2 H2O + H+ | cytosol | 4.3.3.7 | 411468.9.peg.3358 [g185] | -
DHDPRy: dihydrodipicolinate reductase (NADPH) | 2,3-Dihydrodipicolinate + H+ + NADPH => NADP+ + 2,3,4,5-Tetrahydrodipicolinate | cytosol | 1.3.1.26 | 411468.9.peg.1028 [g183] or 411468.9.peg.3359 [g184] | -
HSK: homoserine kinase | ATP + L-homoserine => ADP + H+ + O-phosphonato-L-homoserine(2-) | cytosol | 2.7.1.39 | 411468.9.peg.2900 [g354] or 411468.9.peg.3369 [g355] | -
THRS: threonine synthase | H2O + O-phosphonato-L-homoserine(2-) => phosphate + L-threonine | cytosol | 4.2.3.1 | 411468.9.peg.3243 [g592] | -

Genes: 411468.9.peg.1804, 411468.9.peg.1331, 411468.9.peg.3515, 411468.9.peg.811, 411468.9.peg.1028, 411468.9.peg.3359, 411468.9.peg.3358, 411468.9.peg.321, 411468.9.peg.3368, 411468.9.peg.2900, 411468.9.peg.3369, 0000000.0.peg.1040, 0000000.0.peg.2705, 411468.9.peg.3243